TCA Cycle (SMP0518252)

Organism: Fusobacterium russii ATCC 25533
Category: Metabolite Pathway / Metabolic
Propagated by homology from SMP0000802

Description
The citric acid cycle (also named tricarboxylic acid (TCA) cycle or the Krebs cycle), is a collection of 9 enzyme-catalyzed chemical reactions that occur in all living cells undergoing aerobic respiration. The citric acid cycle itself was officially identified in 1937 by Hans Adolf Krebs, who received the Nobel Prize for this discovery in 1953. In eukaryotes, the citric acid cycle occurs in the mitochondria. In prokaryotes, the TCA cycle occurs in the cytoplasm. The TCA cycle starts with acetyl-CoA, which is the “fuel†for the entire cycle. This important molecule comes from the breakdown of glycogen (a stored form of glucose), fats, and many amino acids. At beginning, acetyl-CoA first transfers its 2-carbon acetyl group to the 4-carbon acceptor compound called oxaloacetate to form the 6-carbon compound (citrate) for which the cycle is named. The resulting citrate will have numbers of chemical transformations, whereby it loses one carboxyl group (leading to the 5-carbon compound called alpha-ketoglutarate) and then a second carboxyl group (leading to the 4-carbon compound called succinate). Succinate molecule is further oxidized to fumarate, then malate and finally oxaloacetate. The regeneration of the 4-carbon oxaloacetate, allows the TCA cycle to continue. Oxidation step generates energy that is transferring energy-rich electrons for NAD+ to form NADH in TCA cycle. Each acetyl group will generate 3 NADH in TCA cycle.